571.706 (emmamglass/ProbioticsAndWomensHealth): Nitrotoluene degradation
Organism: Klebsiella oxytoca
4 reactions and 6 genes.
The model file names no subsystems; reactions are grouped by the subsystem or pathway that their identifiers have in BiGG, VMH, KEGG or MetaCyc, so a group may be only a fragment of its pathway.
The model names genes by KEGG entries, such as koc:AB185_28535. These are probably homologs, not this organism's own genes.

1. rxn07804, EC 1.-.-.-
   Trinitrotoluene + 2 NADPH + 2 H+ ⇌ 4-Hydroxylamino-2,6-dinitrotoluene + H2O + 2 NADP  (cytosol)
   Genes: koc:AB185_28535 or care:LT85_0244 or kox:KOX_22095 or kom:HR38_14220

2. rxn07807, EC 1.-.-.-
   2 NADH + 2 H+ + Trinitrotoluene ⇌ H2O + 2 NAD + 4-Hydroxylamino-2,6-dinitrotoluene  (cytosol)
   Genes: koc:AB185_28535 or care:LT85_0244 or kox:KOX_22095 or kom:HR38_14220

3. rxn07832, EC 1.-.-.-
   2 NADH + 2 H+ + Trinitrotoluene ⇌ 2-Hydroxylamino-4,6-dinitrotoluene + H2O + 2 NAD  (cytosol)
   Genes: koc:AB185_28535 or care:LT85_0244 or kox:KOX_22095 or kom:HR38_14220

4. acetyl-CoA:2,4-diamino-6-nitrotoluene N-acetyltransferase, EC 2.3.1.5
   2,4-Diamino-6-nitrotoluene + Acetyl-CoA → 4-Acetamido-2-amino-6-nitrotoluene + CoA  (cytosol)
   Genes: pow:IJ21_44790 or mfj:MFLOJ_40720